Cardiolipin Biosynthesis CL(a-13:0/18:0/19:0/25:0) (SMP0319965)

Organism: Mus musculus
Category: Metabolite Pathway / Metabolic

Summary:
Cardiolipin (CL) is an important component of the inner mitochondrial membrane where it constitutes about 20% of the total lipid composition. It is essential for the optimal function of numerous enzymes that are involved in mitochondrial energy metabolism (Wikipedia). Cardiolipin biosynthesis occurs mainly in the mitochondria, but there also exists an alternative synthesis route for CDP-diacylglycerol that takes place in the endoplasmic reticulum. This second route may supplement this pathway. All membrane-localized enzymes are coloured dark green in the image. First, dihydroxyacetone phosphate (or glycerone phosphate) from glycolysis is used by the cytosolic enzyme glycerol-3-phosphate dehydrogenase [NAD(+)] to synthesize sn-glycerol 3-phosphate. Second, the mitochondrial outer membrane enzyme glycerol-3-phosphate acyltransferase esterifies an acyl-group to the sn-1 position of sn-glycerol 3-phosphate to form 1-acyl-sn-glycerol 3-phosphate (lysophosphatidic acid or LPA). Third, the enzyme 1-acyl-sn-glycerol-3-phosphate acyltransferase converts LPA into phosphatidic acid (PA or 1,2-diacyl-sn-glycerol 3-phosphate) by esterifying an acyl-group to the sn-2 position of the glycerol backbone. PA is then transferred to the inner mitochondrial membrane to continue cardiolipin synthesis. Fourth, magnesium-dependent phosphatidate cytidylyltransferase catalyzes the conversion of PA into CDP-diacylglycerol. Fifth, CDP-diacylglycerol--glycerol-3-phosphate 3-phosphatidyltransferase synthesizes phosphatidylglycerophosphate (PGP). Sixth, phosphatidylglycerophosphatase and protein-tyrosine phosphatase dephosphorylates PGP to form phosphatidylglycerol (PG). Last, cardiolipin synthase catalyzes the synthesis of cardiolipin by transferring a phosphatidyl group from a second CDP-diacylglycerol to PG. It requires a divalent metal cation cofactor.

Reactions among these elements:
1. Dihydroxyacetone phosphate + NADH => Glycerol 3-phosphate + NAD; catalyst: Glycerol-3-phosphate dehydrogenase [NAD(+)], cytoplasmic (Gpd1)
2. Anteisotridecanoyl-CoA + Glycerol 3-phosphate => Coenzyme A + LysoPA(a-13:0/0:0); catalyst: Glycerol-3-phosphate acyltransferase

Proteins:
Glycerol-3-phosphate dehydrogenase [NAD(+)], cytoplasmic (Gpd1, P13707); Glycerol-3-phosphate dehydrogenase [NAD(+)], cytoplasmic (Gpd1, Q5DTS5); 1-Acyl-sn-glycerol-3-phosphate acyltransferase epsilon (Agpat5, Q9D1E8); 1-acyl-sn-glycerol-3-phosphate acyltransferase epsilon (Agpat5, Q8CGN6); Phosphatidate cytidylyltransferase 2 (Cds2, Q99L43); Phosphatidate cytidylyltransferase 2 (Cds2, Q6NSU1); CDP-diacylglycerol--glycerol-3-phosphate 3-phosphatidyltransferase, mitochondrial (Pgs1, Q8BHF7); CDP-diacylglycerol--glycerol-3-phosphate 3-phosphatidyltransferase, mitochondrial (Pgs1, Q8R4R7); Phosphatidylglycerophosphatase and protein-tyrosine phosphatase 1 (Ptpmt1, Q66GT5); Phosphatidylglycerophosphatase and protein-tyrosine phosphatase 1 (Ptpmt1, Q9D622); Glycerol-3-phosphate acyltransferase; Cardiolipin synthase

Genes in the diagram:
Gpam, Crls1

Metabolites:
Anteisotridecanoyl-CoA; Coenzyme A; Cytidine monophosphate; Cytidine triphosphate; Dihydroxyacetone phosphate; Glycerol 3-phosphate; Hydrogen Ion; LysoPA(a-13:0/0:0); NAD; NADH; PG(16:0/16:0); Phosphate; Pyrophosphate; Stearoyl-CoA; Water

References:
PMID 3027100, PMID 3755721, PMID 3015943, PMID 1721057, PMID 16682971, PMID 16141072